Reactions with no subsystem in an organism or community that the file does not name (part 4 of 15)
Subsystem of gmx (ericamanga/SoybeanSeedModel), a genome-scale metabolic model of an organism or community that the file does not name. It holds 2619 reactions and 6079 genes.

- galactinol + D-pinitol -> myo-inositol + galactopinitol B in the cytosol. RXN-8278, no gene assigned.
- galactinol + D-ononitol -> myo-inositol + D-galactosylononitol in the cytosol. RXN-8281, encoded by GLYMA.19G217700 or GLYMA.19G004400.
- raffinose + D-galactosylononitol -> stachyose + D-ononitol in the cytosol. RXN-8282, encoded by GLYMA.19G217700.
- 2 stachyose -> raffinose + verbascose in the cytosol. RXN-8286, encoded by GLYMA.09G273400 or GLYMA.16G220400 or GLYMA.18G215700 or GLYMA.03G002000.
- H2O + raffinose -> sucrose + alpha;-D-galactose in the cytosol. RXN-11502, encoded by GLYMA.03G137900 or GLYMA.04G190000 or GLYMA.06G175500 or GLYMA.09G016600 or GLYMA.04G145800.
- H2O + sucrose -> alpha;-D-glucose + beta;-D-fructofuranose in the cytosol. RXN-1461, encoded by GLYMA.08G143500 or GLYMA.05G185500 or GLYMA.20G095200 or GLYMA.03G230400 or GLYMA.07G236000 or GLYMA.10G145600 or GLYMA.19G227300 or GLYMA.17G037400 or GLYMA.09G088100 or GLYMA.04G005700.
- ATP + alpha;-D-glucose -> H+ + ADP + alpha;-D-glucose 6-phosphate in the cytosol. RXN-1685, no gene assigned.
- alpha;-D-glucose 6-phosphate <-> beta;-D-glucose 6-phosphate in the cytosol. GLUCOSE-6-PHOSPHATE-1-EPIMERASE-RXN, encoded by GLYMA.11G069800 or GLYMA.11G019200 or GLYMA.18G157000 or GLYMA.17G061300 or GLYMA.03G255100 or GLYMA.19G057200 or GLYMA.07G003000 or GLYMA.09G057300 or GLYMA.19G003300 or GLYMA.13G098500 or GLYMA.15G163600 or GLYMA.01G223900 or GLYMA.01G173300 or GLYMA.19G252700 or GLYMA.08G223600.
- NADP+ + beta;-D-glucose 6-phosphate -> H+ + NADPH + 6-phospho D-glucono-1,5-lactone in the cytosol. GLU6PDEHYDROG-RXN, encoded by GLYMA.16G063200 or GLYMA.08G198300 or GLYMA.18G284600 or GLYMA.19G077300 or GLYMA.07G013800 or GLYMA.02G096800 or GLYMA.19G082300 or GLYMA.19G226700 or GLYMA.08G199000 or GLYMA.03G229400.
- H2O + 6-phospho D-glucono-1,5-lactone -> H+ + D-gluconate 6-phosphate in the cytosol. 6PGLUCONOLACT-RXN, encoded by GLYMA.06G133500 or GLYMA.02G120200 or GLYMA.14G162000 or GLYMA.14G161800 or GLYMA.01G062000 or GLYMA.04G231600.
- H2O + D-gluconate 6-phosphate -> phosphate + D-gluconate in the cytosol. RXN0-5185, encoded by GLYMA.09G229200 or GLYMA.13G161900 or GLYMA.17G109400 or GLYMA.06G028100 or GLYMA.12G007500 or GLYMA.06G028200.
- ATP + D-gluconate -> H+ + ADP + D-gluconate 6-phosphate in the cytosol. GLUCONOKIN-RXN, encoded by GLYMA.08G289700 or GLYMA.18G134800 or GLYMA.08G289900 or GLYMA.18G134600.
- NADP+ + D-gluconate 6-phosphate -> NADPH + CO2 + D-ribulose 5-phosphate in the cytosol. 6PGLUCONDEHYDROG_RXN_c, encoded by GLYMA.19G038400 or GLYMA.08G020500 or GLYMA.18G277300 or GLYMA.05G214000 or GLYMA.08G254500.
- D-arabinose 5-phosphate <-> D-ribulose 5-phosphate in the cytosol. DARAB5PISOM-RXN, encoded by GLYMA.19G165400.
- D-ribulose 5-phosphate -> H+ + Formate + 1-deoxy-L-glycero-tetrulose 4-phosphate in the cytosol. DIOHBUTANONEPSYN-RXN, encoded by GLYMA.15G055700 or GLYMA.08G177300 or GLYMA.13G332600 or GLYMA.13G042600 or GLYMA.08G132700 or GLYMA.05G175500 or GLYMA.08G070400.
- 1-deoxy-L-glycero-tetrulose 4-phosphate + 5-amino-6-(D-ribitylamino)uracil -> H+ + 2 H2O + phosphate + 6,7-dimethyl-8-(1-D-ribityl)lumazine in the cytosol. LUMAZINESYN-RXN, encoded by GLYMA.08G087500.
- H+ + 2 6,7-dimethyl-8-(1-D-ribityl)lumazine -> 5-amino-6-(D-ribitylamino)uracil + riboflavin in the cytosol. RIBOFLAVIN-SYN-RXN, encoded by GLYMA.12G112900.
- ATP + riboflavin -> H+ + ADP + FMN in the cytosol. RIBOFLAVINKIN-RXN, encoded by GLYMA.06G174200 or GLYMA.07G190300 or GLYMA.12G210300 or GLYMA.08G058800 or GLYMA.13G291000.
- H+ + ATP + FMN -> diphosphate + FAD in the cytosol. FADSYN-RXN, encoded by GLYMA.10G286400 or GLYMA.20G102800 or GLYMA.19G184800 or GLYMA.03G184200.
- D-ribose 5-phosphate <-> D-ribulose 5-phosphate in the cytosol. RIB5PISOM-RXN, encoded by GLYMA.09G030500 or GLYMA.15G136200 or GLYMA.19G243000 or GLYMA.20G125200 or GLYMA.08G214700 or GLYMA.10G265400 or GLYMA.03G246300 or GLYMA.19G243800.
- D-ribulose 5-phosphate <-> D-xylulose 5-phosphate in the cytosol. RIBULP3EPIM-RXN, encoded by GLYMA.19G088400 or GLYMA.05G025300 or GLYMA.16G059000 or GLYMA.17G101700.
- H2O + beta;-D-glucose 6-phosphate -> phosphate + beta;-D-glucose in the cytosol. GLUCOSE-6-PHOSPHATASE-RXN, encoded by GLYMA.17G109400.
- beta;-D-glucose + ATP -> H+ + ADP + beta;-D-glucose 6-phosphate in the cytosol. GLUCOKIN-RXN, encoded by GLYMA.05G110500 or GLYMA.17G156200.
- beta;-D-glucose 6-phosphate <-> beta;-D-fructofuranose 6-phosphate in the cytosol. glucose-6-phosphate isomerase, encoded by GLYMA.06G093100 or GLYMA.02G212600 or GLYMA.04G092400 or GLYMA.14G180500 or GLYMA.06G094300.
- diphosphate + beta;-D-fructofuranose 6-phosphate <-> H+ + phosphate + fructose 1,6-bisphosphate in the cytosol. 2.7.1.90-RXN, encoded by GLYMA.14G096300 or GLYMA.02G170100 or GLYMA.09G007900 or GLYMA.07G263800 or GLYMA.02G169400 or GLYMA.15G112300 or GLYMA.12G132900 or GLYMA.20G007400 or GLYMA.17G010100 or GLYMA.18G135100 or GLYMA.07G160500 or GLYMA.10G128200.
- fructose 1,6-bisphosphate <-> dihydroxyacetone phosphate + D-glyceraldehyde 3-phosphate in the cytosol. F16ALDOLASE-RXN, encoded by GLYMA.04G008300 or GLYMA.03G191500 or GLYMA.13G151800 or GLYMA.10G268500 or GLYMA.14G010900 or GLYMA.11G111100 or GLYMA.02G222400 or GLYMA.10G066700 or GLYMA.12G037400 or GLYMA.14G189400 or GLYMA.07G103000 or GLYMA.11G111400 or GLYMA.20G122500 or GLYMA.12G153000 or GLYMA.02G303000.
- H+ + NADPH + dihydroxyacetone phosphate -> NADP+ + sn-glycerol 3-phosphate in the cytosol. GLYC3PDEHYDROGBIOSYN-RXN, no gene assigned.
- NAD + sn-glycerol 3-phosphate -> H+ + NADH + dihydroxyacetone phosphate in the cytosol. 1.1.1.8-RXN, encoded by GLYMA.12G111600 or GLYMA.03G133800 or GLYMA.05G114400 or GLYMA.19G053500 or GLYMA.19G136100 or GLYMA.12G011200 or GLYMA.11G148900 or GLYMA.02G186600 or GLYMA.19G079400 or GLYMA.02G218700 or GLYMA.10G107100.
- D-glyceraldehyde 3-phosphate <-> dihydroxyacetone phosphate in the cytosol. TRIOSEPISOMERIZATION-RXN, encoded by GLYMA.03G185800 or GLYMA.13G146200 or GLYMA.15G038100 or GLYMA.10G059500 or GLYMA.13G336200 or GLYMA.19G186000.
- sn-glycerol 3-phosphate + ubiquinone-8 -> dihydroxyacetone phosphate + ubiquinol-8 in the cytosol. sn-glycerol 3-phosphate:ubiquinone-8 oxidoreductase, encoded by GLYMA.02G165500 or GLYMA.20G183100 or GLYMA.10G207700.
- ATP + Glycerol <-> H+ + sn-glycerol 3-phosphate + ADP in the cytosol. GLYCEROL-KIN-RXN, encoded by GLYMA.11G112600 or GLYMA.01G066700 or GLYMA.08G214200 or GLYMA.07G028600.
- sn-glycerol 3-phosphate + C22:0-DCA-CoA -> coenzyme A + 2-C22:0-DCA-LPA in the cytosol. RXN-13734, encoded by GLYMA.14G067200 or GLYMA.02G249300.
- sn-glycerol 3-phosphate + hexadecanedioyl-CoA -> coenzyme A + sn-2-C16:0-DCA-LPA in the cytosol. RXN-13735, encoded by GLYMA.14G067200 or GLYMA.02G249300.
- sn-glycerol 3-phosphate + docosanoyl-CoA -> coenzyme A + 2-docosanoyl-glycerol 3-phosphate in the cytosol. RXN-13736, encoded by GLYMA.14G067200 or GLYMA.02G249300.
- sn-glycerol 3-phosphate + omega;-hydroxy-C22:0-CoA -> coenzyme A + 2-omega;-hydroxy-C22:0-LPA in the cytosol. RXN-13803, encoded by GLYMA.14G067200 or GLYMA.02G249300.
- sn-glycerol 3-phosphate + hexadecanedioyl-CoA -> coenzyme A + 1-C16:0-alpha;,omega;-dicarboxyl-2-lysophosphatidate in the cytosol. RXN-13805, encoded by GLYMA.14G067200 or GLYMA.02G249300.
- H+ + sn-glycerol 3-phosphate + FAD -> dihydroxyacetone phosphate + FADH2 in the cytosol. RXN_6841_c, encoded by GLYMA.02G165500 or GLYMA.20G183100 or GLYMA.10G207700.
- sn-glycerol 3-phosphate + palmitoyl-CoA -> coenzyme A + 1-palmitoylglycerol 3-phosphate in the cytosol. RXNQT-4382, encoded by GLYMA.14G167300 or GLYMA.18G107100 or GLYMA.10G011000 or GLYMA.02G286500 or GLYMA.02G010600 or GLYMA.03G221300 or GLYMA.13G085700 or GLYMA.14G028300 or GLYMA.19G218100 or GLYMA.08G309200 or GLYMA.14G167400 or GLYMA.03G221100.
- NADP+ + 1-palmitoylglycerol 3-phosphate -> H+ + NADPH + 1-palmitoylglycerone 3-phosphate in the cytosol. ACYLGLYCERONE-PHOSPHATE-REDUCTASE-RXN, encoded by GLYMA.11G237300 or GLYMA.05G108500.
- sn-glycerol 3-phosphate + stearoyl-CoA -> coenzyme A + 1-octadecanoyl-sn-glycerol 3-phosphate in the cytosol. RXNQT-4383, encoded by GLYMA.14G167300 or GLYMA.18G107100 or GLYMA.10G011000 or GLYMA.02G286500 or GLYMA.02G010600 or GLYMA.03G221300 or GLYMA.13G085700 or GLYMA.14G028300 or GLYMA.19G218100 or GLYMA.08G309200 or GLYMA.14G167400 or GLYMA.03G221100.
- sn-glycerol 3-phosphate + oleoyl-CoA -> coenzyme A + 1-oleyl-2-lyso-phosphatidate in the cytosol. RXNQT-4385, encoded by GLYMA.14G167300 or GLYMA.18G107100 or GLYMA.10G011000 or GLYMA.02G286500 or GLYMA.02G010600 or GLYMA.03G221300 or GLYMA.13G085700 or GLYMA.14G028300 or GLYMA.19G218100 or GLYMA.08G309200 or GLYMA.14G167400 or GLYMA.03G221100.
- sn-glycerol 3-phosphate + CDP-1,2-dipalmitoylglycerol -> H+ + CMP + 1,2-dipalmitoyl-phosphatidylglycerol-phosphate in the cytosol. RXNQT-4393, encoded by GLYMA.18G302100 or GLYMA.10G294500.
- sn-glycerol 3-phosphate + an ubiquinone -> dihydroxyacetone phosphate + an ubiquinol in the cytosol. RXN0_5258_c, encoded by GLYMA.02G165500 or GLYMA.20G183100 or GLYMA.10G207700.
- NADP+ + H2O + D-glyceraldehyde 3-phosphate -> 2 H+ + NADPH + 3-phospho-D-glycerate in the cytosol. 1.2.1.9-RXN, encoded by GLYMA.17G075300 or GLYMA.17G218200 or GLYMA.02G202500.
- H2O + 3-phospho-D-glycerate -> phosphate + Glycerate in the cytosol. 3-PHOSPHOGLYCERATE-PHOSPHATASE-RXN, encoded by GLYMA.17G109400.
- 3-phospho-D-glycerate + ATP <-> ADP + 1,3-bisphospho-D-glycerate in the cytosol. PHOSGLYPHOS-RXN, encoded by GLYMA.15G262100 or GLYMA.13G045400 or GLYMA.08G165500 or GLYMA.19G049700 or GLYMA.08G165400 or GLYMA.15G261900.
- NAD + D-glyceraldehyde 3-phosphate + phosphate <-> H+ + NADH + 1,3-bisphospho-D-glycerate in the cytosol. GAPOXNPHOSPHN-RXN, encoded by GLYMA.16G044900 or GLYMA.19G106800 or GLYMA.16G150200 or GLYMA.06G015900 or GLYMA.04G015900 or GLYMA.09G099700 or GLYMA.19G078300 or GLYMA.16G081400 or GLYMA.06G172600 or GLYMA.04G193400 or GLYMA.03G092700 or GLYMA.04G193500 or GLYMA.18G009700 or GLYMA.11G247600 or GLYMA.06G172700 or GLYMA.05G073100.
- 2-phospho-D-glycerate <-> 3-phospho-D-glycerate in the cytosol. RXN_15513_c, no gene assigned.
- D-glyceraldehyde 3-phosphate + L-glutamine + keto-D-ribose 5-phosphate -> H+ + 3 H2O + L-glutamate + phosphate + pyridoxal 5'-phosphate in the cytosol. RXN-11322, encoded by GLYMA.01G116100 or GLYMA.01G112800 or GLYMA.13G225000 or GLYMA.15G087200 or GLYMA.03G060100.
- 2-oxoglutarate + L-Tyrosine <-> 4-hydroxyphenylpyruvate + L-glutamate in the cytosol. Tyrosine transaminase, encoded by GLYMA.01G027400 or GLYMA.02G037600.
- NADP+ + H2O + L-glutamate <-> H+ + NADPH + 2-oxoglutarate + ammonium in the cytosol. GLUTAMATE_DEHYDROGENASE_NADP_RXN_c, encoded by GLYMA.17G148000 or GLYMA.16G041200 or GLYMA.05G066200 or GLYMA.U016800 or GLYMA.16G153400 or GLYMA.01G204600 or GLYMA.09G152800 or GLYMA.16G203700 or GLYMA.07G012500 or GLYMA.08G196200.
- oxygen + 2-oxoglutarate + gibberellin A20 -> CO2 + succinate + gibberellin A29 in the cytosol. RXN-113, encoded by GLYMA.07G236100 or GLYMA.19G218700 or GLYMA.10G010700 or GLYMA.09G032200 or GLYMA.17G037300 or GLYMA.03G221600 or GLYMA.02G010100 or GLYMA.10G123000 or GLYMA.15G248400 or GLYMA.05G130600 or GLYMA.08G085400 or GLYMA.13G259400 or GLYMA.15G252100 or GLYMA.13G218200 or GLYMA.15G242600 or GLYMA.15G093900 or GLYMA.13G259500.
- oxygen + 2-oxoglutarate + gibberellin A29 -> H+ + CO2 + succinate + H2O + gibberellin A29-catabolite in the cytosol. RXN-114, encoded by GLYMA.13G218200 or GLYMA.15G093900 or GLYMA.01G105200 or GLYMA.13G259500 or GLYMA.15G248400 or GLYMA.15G252100 or GLYMA.13G259400.
- oxygen + 2-oxoglutarate + gibberellin A1 -> CO2 + succinate + gibberellin A8 in the cytosol. RXN-115, encoded by GLYMA.11G035500 or GLYMA.18G215200 or GLYMA.14G058600 or GLYMA.02G257900 or GLYMA.06G193100 or GLYMA.05G063300 or GLYMA.15G248400 or GLYMA.11G104800 or GLYMA.05G130600 or GLYMA.08G085400 or GLYMA.01G105200 or GLYMA.18G061300 or GLYMA.13G259400 or GLYMA.17G145200 or GLYMA.10G010700 or GLYMA.07G236100 or GLYMA.17G178300 or GLYMA.10G123000 or GLYMA.15G252100 or GLYMA.13G288000 or GLYMA.17G037300 or GLYMA.12G029800 or GLYMA.05G081600 or GLYMA.11G003200 or GLYMA.03G221600 or GLYMA.U002000 or GLYMA.13G218200 or GLYMA.02G010100 or GLYMA.15G242600 or GLYMA.15G093900 or GLYMA.19G218700 or GLYMA.12G213700 or GLYMA.09G032200 or GLYMA.20G141200 or GLYMA.13G259500.
- oxygen + 2-oxoglutarate + gibberellin A8 -> H+ + CO2 + succinate + H2O + gibberellin A8-catabolite in the cytosol. RXN-118, encoded by GLYMA.13G218200 or GLYMA.15G093900 or GLYMA.01G105200 or GLYMA.13G259500 or GLYMA.15G248400 or GLYMA.15G252100 or GLYMA.13G259400 or GLYMA.05G130600.
- oxygen + 2-oxoglutarate + feruloyl-CoA -> CO2 + succinate + 6'-hydroxyferuloyl-CoA in the cytosol. feruloyl-coA 6'-hydroxylase, encoded by GLYMA.08G169300 or GLYMA.03G122000 or GLYMA.18G111000 or GLYMA.08G307000 or GLYMA.19G126000 or GLYMA.08G169100 or GLYMA.03G096500 or GLYMA.08G169200 or GLYMA.07G124400 or GLYMA.15G257900.
- 6'-hydroxyferuloyl-CoA -> coenzyme A + scopoletin in the cytosol. RXN-12350, no gene assigned.
- UDP-alpha;-D-glucose + scopoletin -> H+ + UDP + scopolin in the cytosol. SCOPOLETIN-GLUCOSYLTRANSFERASE-RXN, encoded by GLYMA.07G254900 or GLYMA.02G105100 or GLYMA.02G104900 or GLYMA.02G104700 or GLYMA.02G105300 or GLYMA.11G000500 or GLYMA.02G104800.
- oxygen + 2-oxoglutarate + 4-coumaryl-CoA -> CO2 + succinate + 2,4-dihydroxycinnamoyl-CoA in the cytosol. 4-coumaroyl-CoA 2'-hydroxylase, encoded by GLYMA.08G169300 or GLYMA.03G122000 or GLYMA.18G111000 or GLYMA.19G126000 or GLYMA.08G169100 or GLYMA.15G257900.
- 2,4-dihydroxycinnamoyl-CoA -> coenzyme A + umbelliferone in the cytosol. RXN-12965, no gene assigned.
- CPD-4211_c + umbelliferone -> diphosphate + demethylsuberosin in the cytosol. RXN-8382, no gene assigned.
- H+ + NADPH + oxygen + demethylsuberosin -> NADP+ + H2O + (+)-marmesin in the cytosol. RXN-8383, no gene assigned.
- H+ + NADPH + oxygen + (+)-marmesin -> NADP+ + 2 H2O + acetone + psoralen in the cytosol. RXN-8386, encoded by GLYMA.06G176000 or GLYMA.16G195800 or GLYMA.09G142800 or GLYMA.09G142700.
- H+ + NADPH + oxygen + psoralen -> NADP+ + H2O + bergaptol in the cytosol. RXN-8387, no gene assigned.
- S-adenosyl-L-methionine + bergaptol -> H+ + S-adenosyl-L-homocysteine + bergapten in the cytosol. 2.1.1.69-RXN, no gene assigned.
- oxygen + 2-oxoglutarate + ferulate -> CO2 + succinate + (E)-6'-hydroxyferulate in the cytosol. RXN-14071, no gene assigned.
- (E)-6'-hydroxyferulate -> (Z)-6'-hydroxyferulate in the cytosol. RXN-14070, no gene assigned.
- H+ + oxygen + 2-oxoglutarate + luteoforol -> CO2 + succinate + 2 H2O + luteolinidin in the cytosol. luteoforol oxygenase, no gene assigned.
- UDP-alpha;-D-glucose + luteolinidin -> 2 H+ + UDP + luteolinidin 5-O-glucoside in the cytosol. luteolinidin 5-O-glucosyltransferase, encoded by GLYMA.04G115300.
- oxygen + 2-oxoglutarate + apiforol -> CO2 + succinate + 2 H2O + apigeninidin in the cytosol. apiforol oxygenase, no gene assigned.
- UDP-alpha;-D-glucose + apigeninidin -> H+ + UDP + apigeninidin 5-O-glucoside in the cytosol. apigeninidin 5-O-glucosyltransferase, encoded by GLYMA.04G115300.
- oxygen + 2-oxoglutarate + (2R)-naringenin -> CO2 + succinate + (-)-dihydrokaempferol in the cytosol. (2R) naringenin 3-dioxygenase, encoded by GLYMA.07G179800.
- oxygen + 2-oxoglutarate + gibberellin A9 -> CO2 + succinate + gibberellin A51 in the cytosol. RXN-171, encoded by GLYMA.07G236100 or GLYMA.19G218700 or GLYMA.10G010700 or GLYMA.13G218200 or GLYMA.15G093900 or GLYMA.09G032200 or GLYMA.17G037300 or GLYMA.03G221600 or GLYMA.13G259500 or GLYMA.15G248400 or GLYMA.02G010100 or GLYMA.15G252100 or GLYMA.08G085400 or GLYMA.13G259400 or GLYMA.05G130600 or GLYMA.10G123000 or GLYMA.15G242600.
- oxygen + 2-oxoglutarate + gibberellin A51 -> H+ + CO2 + succinate + H2O + gibberellin A51-catabolite in the cytosol. RXN-172, encoded by GLYMA.13G218200 or GLYMA.15G093900 or GLYMA.13G259500 or GLYMA.15G248400 or GLYMA.08G085400 or GLYMA.13G259400 or GLYMA.05G130600 or GLYMA.10G123000.
- oxygen + 2-oxoglutarate + gibberellin A34 -> H+ + CO2 + succinate + H2O + gibberellin A34-catabolite in the cytosol. RXN-292, encoded by GLYMA.13G259500 or GLYMA.15G248400 or GLYMA.15G252100 or GLYMA.13G259400 or GLYMA.05G130600 or GLYMA.08G085400 or GLYMA.10G123000 or GLYMA.13G218200 or GLYMA.15G093900.
- oxygen + 2-oxoglutarate + gibberellin A15 (open lactone form) -> CO2 + succinate + gibberellin A37 in the cytosol. RXN-6522, encoded by GLYMA.07G015900.
- oxygen + 2-oxoglutarate + gibberellin A37 -> CO2 + succinate + H2O + gibberellin A36 in the cytosol. RXN-7590, no gene assigned.
- oxygen + 2-oxoglutarate + gibberellin A24 -> CO2 + succinate + gibberellin A36 in the cytosol. RXN-6523, encoded by GLYMA.07G015900.
- H+ + oxygen + 2-oxoglutarate + gibberellin44 (open lactone form) -> CO2 + succinate + H2O + gibberellin A38 in the cytosol. RXN-6524, no gene assigned.
- oxygen + 2-oxoglutarate + gibberellin A25 -> CO2 + succinate + gibberellin A13 in the cytosol. RXN-6541, encoded by GLYMA.07G015900.
- oxygen + 2-oxoglutarate + gibberellin A13 -> CO2 + succinate + gibberellin A43 in the cytosol. RXN-6542, encoded by GLYMA.07G015900.
- oxygen + 2-oxoglutarate + gibberellin A25 -> CO2 + succinate + gibberellin A46 in the cytosol. RXN-6543, encoded by GLYMA.07G015900.
- oxygen + 2-oxoglutarate + gibberellin A12 -> CO2 + succinate + gibberellin A14 in the cytosol. RXN-6544, encoded by GLYMA.07G015900.
- oxygen + 2-oxoglutarate + gibberellin A14 -> CO2 + succinate + gibberellin A37 in the cytosol. RXN-7589, encoded by GLYMA.07G209100 or GLYMA.02G136200 or GLYMA.02G136100 or GLYMA.04G070500.
- oxygen + 2-oxoglutarate + gibberellin A17 -> CO2 + succinate + gibberellin A28 in the cytosol. RXN-6546, encoded by GLYMA.07G015900.
- oxygen + 2-oxoglutarate + gibberellin A28 -> CO2 + succinate + (2beta;OH)-gibberellin28 in the cytosol. RXN-6547, encoded by GLYMA.07G015900.
- oxygen + 2-oxoglutarate + gibberellin A4 -> CO2 + succinate + gibberellin A34 in the cytosol. RXN-6550, encoded by GLYMA.07G015900 or GLYMA.05G130600 or GLYMA.08G085400 or GLYMA.10G123000 or GLYMA.13G218200 or GLYMA.15G093900.
- oxygen + 2-oxoglutarate + DIBOA-beta;-D-glucoside -> CO2 + succinate + TRIBOA-beta;-D-glucoside in the cytosol. RXN-6685, encoded by GLYMA.07G168500.
- S-adenosyl-L-methionine + TRIBOA-beta;-D-glucoside -> H+ + S-adenosyl-L-homocysteine + DIMBOA-beta;-D-glucoside in the cytosol. RXN-6687, no gene assigned.
- oxygen + 2-oxoglutarate + (2S)-pinocembrin -> CO2 + succinate + (2R,3R)-pinobanksin in the cytosol. RXN-7648, no gene assigned.
- oxygen + 2-oxoglutarate + (2S)-naringenin -> H+ + CO2 + succinate + H2O + apigenin in the cytosol. RXN-7686, no gene assigned.
- S-adenosyl-L-methionine + apigenin -> S-adenosyl-L-homocysteine + genkwanin in the cytosol. RXN-14661, no gene assigned.
- H+ + NADPH + oxygen + genkwanin -> NADP+ + H2O + scutellarein 7-methyl ether in the cytosol. RXN-14748, encoded by GLYMA.13G068800 or GLYMA.19G014800 or GLYMA.04G035400 or GLYMA.04G035500 or GLYMA.13G285300 or GLYMA.19G014600 or GLYMA.19G014700 or GLYMA.19G015300 or GLYMA.19G015200 or GLYMA.06G035200 or GLYMA.06G035300 or GLYMA.13G068500 or GLYMA.06G035400 or GLYMA.19G015000 or GLYMA.01G135200 or GLYMA.15G203500 or GLYMA.02G078800 or GLYMA.04G035300.
- S-adenosyl-L-methionine + scutellarein 7-methyl ether -> H+ + S-adenosyl-L-homocysteine + cirsimaritin in the cytosol. scutellarein 7-methylester 6-O-methyltransferase, no gene assigned.
- S-adenosyl-L-methionine + cirsimaritin -> H+ + S-adenosyl-L-homocysteine + salvigenin in the cytosol. cirsimaritin 4'-O-methyltransferase, no gene assigned.
- S-adenosyl-L-methionine + scutellarein 7-methyl ether -> H+ + S-adenosyl-L-homocysteine + ladanein in the cytosol. scutellarein 7-methylether 4'-O-methyltransferase, no gene assigned.
- S-adenosyl-L-methionine + ladanein -> H+ + S-adenosyl-L-homocysteine + salvigenin in the cytosol. RXN-14752, no gene assigned.
- S-adenosyl-L-methionine + genkwanin -> H+ + S-adenosyl-L-homocysteine + apigenin-7,4'-dimethyl ether in the cytosol. RXN-14750, no gene assigned.
- H+ + NADPH + oxygen + apigenin-7,4'-dimethyl ether -> NADP+ + H2O + ladanein in the cytosol. RXN-14751, encoded by GLYMA.13G068800 or GLYMA.19G014800 or GLYMA.04G035400 or GLYMA.04G035500 or GLYMA.13G285300 or GLYMA.19G014600 or GLYMA.19G014700 or GLYMA.19G015300 or GLYMA.19G015200 or GLYMA.06G035200 or GLYMA.06G035300 or GLYMA.13G068500 or GLYMA.06G035400 or GLYMA.19G015000 or GLYMA.01G135200 or GLYMA.15G203500 or GLYMA.02G078800 or GLYMA.04G035300.
- H+ + NADPH + oxygen + apigenin -> NADP+ + H2O + luteolin in the cytosol. RXN-7651, no gene assigned.
- S-adenosyl-L-methionine + luteolin -> H+ + S-adenosyl-L-homocysteine + chrysoeriol in the cytosol. luteolin O-methyltransferase, encoded by GLYMA.01G004200 or GLYMA.05G223300 or GLYMA.08G030500 or GLYMA.05G223400 or GLYMA.08G030400 or G-11281.
- 3 H+ + 2 NADPH + oxygen + apigenin -> 2 NADP+ + H2O + 2,4',5,7-tetrahydroxyisoflavanone in the cytosol. RXN-7750, no gene assigned.
- 2,4',5,7-tetrahydroxyisoflavanone -> H+ + H2O + genistein in the cytosol. RXN-3303, encoded by GLYMA.01G239600 or GLYMA.10G250200 or GLYMA.07G138600 or GLYMA.11G004200 or GLYMA.10G250300 or GLYMA.20G143400 or GLYMA.01G239500 or GLYMA.01G239400 or GLYMA.02G134100 or GLYMA.01G239300 or G-5704.
- UDP-alpha;-D-glucose + genistein -> UDP + genistin in the cytosol. RXN-3581, no gene assigned.
- malonyl-CoA + genistin -> coenzyme A + malonylgenistin in the cytosol. RXN-3583, no gene assigned.
- H2O + malonylgenistin -> H+ + malonate + genistin in the cytosol. RXN-3592, no gene assigned.
- H2O + genistin -> H+ + beta;-D-glucose + genistein in the cytosol. RXN-3590, no gene assigned.
- S-adenosyl-L-methionine + genistein -> S-adenosyl-L-homocysteine + prunetin in the cytosol. RXN-3642, no gene assigned.
- S-adenosyl-L-methionine + genistein -> H+ + S-adenosyl-L-homocysteine + biochanin-A in the cytosol. genistein 4'-O-methyltransferase, no gene assigned.
- H+ + NADPH + oxygen + biochanin-A -> NADP+ + H2O + pratensein in the cytosol. RXN-3761, encoded by GLYMA.16G149200 or GLYMA.15G156300 or GLYMA.16G149400.
- UDP-alpha;-D-glucose + biochanin-A -> UDP + biochanin A-7-O-glucoside in the cytosol. RXN-4702, no gene assigned.
- malonyl-CoA + biochanin A-7-O-glucoside -> coenzyme A + biochanin A-7-O-glucoside-6''-malonate in the cytosol. RXN-4703, encoded by GLYMA.18G268300 or GLYMA.18G268500 or GLYMA.13G056100 or GLYMA.18G268200 or GLYMA.19G030700 or GLYMA.08G247200 or GLYMA.08G247100 or GLYMA.18G268100 or GLYMA.19G030800 or GLYMA.18G258000 or GLYMA.19G030500 or GLYMA.18G268400 or GLYMA.13G054000 or GLYMA.18G268600.
- H2O + biochanin A-7-O-glucoside-6''-malonate -> H+ + malonate + biochanin A-7-O-glucoside in the cytosol. RXN-4704, no gene assigned.
- H2O + biochanin A-7-O-glucoside -> H+ + beta;-D-glucose + biochanin-A in the cytosol. RXN-4705, no gene assigned.
- beta;-D-glucose + esculetin -> H2O + esculin in the cytosol. cichoriin transglucosylase (6-O-glucosyltransferase activity), no gene assigned.
- H2O + esculin -> beta;-D-glucose + esculetin in the cytosol. RXN-10783, encoded by GLYMA.09G178100 or GLYMA.07G100500 or GLYMA.11G132300.
- UDP-alpha;-D-glucose + esculetin -> H+ + UDP + 3-O-beta;-D-glucosyl-esculetin in the cytosol. flavonol-3-O-glucosyltransferase, encoded by GLYMA.09G082900 or GLYMA.02G309800.
- S-adenosyl-L-methionine + esculetin -> H+ + S-adenosyl-L-homocysteine + scopoletin in the cytosol. esculetin-O-methyltransferase, no gene assigned.
- UDP-alpha;-D-glucose + esculetin -> H+ + UDP + esculin in the cytosol. RXN-14182, encoded by GLYMA.07G254900 or GLYMA.02G105100 or GLYMA.02G104900 or GLYMA.02G104700 or GLYMA.02G105300 or GLYMA.11G000500 or GLYMA.02G104800.
- beta;-D-glucose + UDP-alpha;-D-galactose -> H+ + UDP + LACT in the cytosol. UDP_GLA_galactosyltransferase_c, no gene assigned.
- H2O + LACT -> beta;-D-glucose + beta;-D-galactose in the cytosol. BETAGALACTOSID_RXN_c, no gene assigned.
- beta;-D-galactose -> alpha;-D-galactose in the cytosol. D-galactose 1-epimerase, no gene assigned.
- oxygen + beta;-D-galactose -> hydrogen peroxide + D-galacto-hexodialdose in the cytosol. GALACTOSE-OXIDASE-RXN, encoded by GLYMA.02G022100 or GLYMA.03G071700 or GLYMA.03G244200 or GLYMA.04G026400 or GLYMA.08G036000 or GLYMA.14G217000 or GLYMA.01G104800 or GLYMA.01G145900 or GLYMA.06G026300 or GLYMA.19G241700 or GLYMA.06G175600 or GLYMA.06G026200 or GLYMA.05G229000.
- NADP+ + galactitol <-> H+ + NADPH + beta;-D-galactose in the cytosol. beta;-D-galactose reductase, encoded by GLYMA.03G066800 or GLYMA.03G066600 or GLYMA.01G102500 or GLYMA.01G102900 or GLYMA.03G070100 or GLYMA.01G102600 or GLYMA.18G187600 or GLYMA.07G137200 or GLYMA.03G066700 or GLYMA.18G187900 or GLYMA.09G229500 or GLYMA.12G006800.
- coenzyme A + ATP + malonate -> malonyl-CoA + diphosphate + AMP in the cytosol. RXN-12359, no gene assigned.
- 3 H+ + 3 malonyl-CoA + 3-hydroxybenzoyl-CoA -> 3 CO2 + 4 coenzyme A + 2,3',4,6-tetrahydroxybenzophenone in the cytosol. 2.3.1.151-RXN, encoded by GLYMA.06G118600.
- NADPH + oxygen + 2,3',4,6-tetrahydroxybenzophenone -> NADP+ + 2 H2O + 1,3,7-trihydroxyxanthone in the cytosol. RXN-7483, no gene assigned.
- H+ + NADPH + oxygen + 1,3,7-trihydroxyxanthone -> NADP+ + H2O + 1,3,6,7-tetrahydroxyxanthone in the cytosol. RXN-7485, no gene assigned.
- NADPH + oxygen + 2,3',4,6-tetrahydroxybenzophenone -> NADP+ + 2 H2O + 1,3,5-trihydroxyxanthone in the cytosol. RXN-7484, no gene assigned.
- H+ + NADPH + oxygen + 1,3,5-trihydroxyxanthone -> NADP+ + H2O + 1,3,5,8-tetrahydroxyxanthone in the cytosol. RXN-7486, no gene assigned.
- H+ + NADPH + oxygen + 1,3,5-trihydroxyxanthone -> NADP+ + H2O + 1,3,5,6-tetrahydroxyxanthone in the cytosol. RXN-7487, no gene assigned.
- 3 H+ + 3 malonyl-CoA + isovaleryl-CoA -> 3 CO2 + 4 coenzyme A + phlorisovalerophenone in the cytosol. 2.3.1.156-RXN, encoded by GLYMA.18G084000 or GLYMA.18G087300.
- 3 H+ + 2 NADPH + malonyl-CoA + stearoyl-CoA -> 2 NADP+ + CO2 + coenzyme A + H2O + arachidoyl-CoA in the cytosol. ICOSANOYL-COA-SYNTHASE-RXN, encoded by GLYMA.05G011100 or GLYMA.10G001800 or GLYMA.20G210900 or GLYMA.04G149300 or GLYMA.17G118700 or GLYMA.06G214800 or GLYMA.02G001500 or GLYMA.02G266400 or GLYMA.10G179400 or GLYMA.03G260300 or GLYMA.05G083000 or GLYMA.17G183700 or GLYMA.08G261100 or GLYMA.10G274400 or GLYMA.20G115500.
- H+ + malonyl-CoA + arachidoyl-CoA -> CO2 + coenzyme A + 3-oxo-behenoyl-CoA in the cytosol. 3-oxo-behenoyl-CoA synthase, no gene assigned.
- H+ + NADPH + 3-oxo-behenoyl-CoA -> NADP+ + (3R)-3-hydroxy-behenoyl-CoA in the cytosol. 3-oxo-behenoyl-CoA reductase, no gene assigned.
- (3R)-3-hydroxy-behenoyl-CoA -> H2O + trans-docos-2-enoyl-CoA in the cytosol. 3-hydroxy-behenoyl-CoA dehydratase, encoded by GLYMA.01G023400.
- H+ + NADPH + trans-docos-2-enoyl-CoA -> NADP+ + docosanoyl-CoA in the cytosol. trans-docosan-2-enoyl-CoA reductase, no gene assigned.
- H+ + malonyl-CoA + docosanoyl-CoA -> CO2 + coenzyme A + 3-oxo-lignoceroyl-CoA in the cytosol. 3-oxo-lignoceronyl-CoA synthase, no gene assigned.
- H+ + NADPH + 3-oxo-lignoceroyl-CoA -> NADP+ + (3R)-3-hydroxy-lignoceroyl-CoA in the cytosol. 3-oxo-lignoceroyl-CoA reductase, no gene assigned.
- (3R)-3-hydroxy-lignoceroyl-CoA -> H2O + trans-lignocer-2-enoyl-CoA in the cytosol. 3-hydroxy-lignoceroyl-CoA dehydratase, encoded by GLYMA.01G023400.
- H+ + NADPH + trans-lignocer-2-enoyl-CoA -> NADP+ + lignoceroyl-CoA in the cytosol. trans-lignocero-2-enoyl-CoA reductase, no gene assigned.
- H+ + malonyl-CoA + lignoceroyl-CoA -> CO2 + coenzyme A + 3-oxo-cerotoyl-CoA in the cytosol. 3-oxo-cerotoyl-CoA synthase, encoded by GLYMA.08G261100 or GLYMA.10G274400 or GLYMA.20G115500.
- H+ + NADPH + 3-oxo-cerotoyl-CoA -> NADP+ + (3R)-3-hydroxy-cerotoyl-CoA in the cytosol. 3-oxo-cerotoyl-CoA reductase, no gene assigned.
- (3R)-3-hydroxy-cerotoyl-CoA -> H2O + trans-cerot-2-enoyl-CoA in the cytosol. 3-hydroxy-cerotoyl-CoA dehydratase, encoded by GLYMA.01G023400.
- H+ + NADPH + trans-cerot-2-enoyl-CoA -> NADP+ + cerotoyl-CoA in the cytosol. trans-cerot-2-enoyl-CoA reductase, no gene assigned.
- arachidoyl-CoA + 1-dodecanol -> coenzyme A + arachidoyl dodecanoate in the cytosol. 1-dodecanol-O-arachinoyltransferase, encoded by GLYMA.13G295900 or GLYMA.07G000300 or GLYMA.18G257900 or GLYMA.19G046000 or GLYMA.06G291700 or GLYMA.09G196400 or GLYMA.18G258100 or GLYMA.06G291300 or GLYMA.12G114900 or GLYMA.09G239600 or GLYMA.13G046600 or GLYMA.06G291200.
- H2O + arachidoyl-CoA -> H+ + coenzyme A + arachidate in the cytosol. RXN_9629_c, no gene assigned.
- 3 H+ + 2 NADH + malonyl-CoA + stearoyl-CoA -> 2 NAD + CO2 + coenzyme A + H2O + arachidoyl-CoA in the cytosol. ICOSANOYL-COA-SYNTHASE-RXN, encoded by GLYMA.05G011100 or GLYMA.10G001800 or GLYMA.20G210900 or GLYMA.04G149300 or GLYMA.17G118700 or GLYMA.06G214800 or GLYMA.02G001500 or GLYMA.02G266400 or GLYMA.10G179400 or GLYMA.03G260300 or GLYMA.05G083000 or GLYMA.17G183700 or GLYMA.08G261100 or GLYMA.10G274400 or GLYMA.20G115500.
- H+ + malonyl-CoA -> CO2 + acetyl-CoA in the cytosol. MALONYL-COA-DECARBOXYLASE-RXN, encoded by GLYMA.09G007100 or GLYMA.15G111500.
- salutaridinol + acetyl-CoA -> coenzyme A + 7-O-acetylsalutaridinol in the cytosol. 2.3.1.150-RXN, encoded by GLYMA.07G067600 or GLYMA.16G033600.
- 7-O-acetylsalutaridinol -> H+ + Acetate + thebaine in the cytosol. RXN-8144, no gene assigned.
- oxygen + 2-oxoglutarate + thebaine -> CO2 + succinate + formaldehyde + neopinone in the cytosol. RXN-8147, encoded by GLYMA.02G210900 or GLYMA.12G235300 or GLYMA.07G176800 or GLYMA.09G046400 or GLYMA.05G137500 or GLYMA.14G178500 or GLYMA.02G124900 or GLYMA.01G068200 or GLYMA.07G135000 or GLYMA.02G125100 or GLYMA.08G092800 or GLYMA.13G263800 or GLYMA.13G263900 or GLYMA.20G010900 or GLYMA.15G154100 or GLYMA.02G125000.
- neopinone -> codeinone in the cytosol. RXN-8150, no gene assigned.
- S-hydroxymethylglutathione <-> formaldehyde + GSH in the cytosol. RXN-2961, no gene assigned.
- formaldehyde + norfuraneol -> H2O + 4-hydroxy-5-methyl-2-methylene-3(2H)-furanone in the cytosol. RXN-9559, no gene assigned.
- H+ + NADPH + 4-hydroxy-5-methyl-2-methylene-3(2H)-furanone -> NADP+ + 4-hydroxy-2,5-dimethyl-3(2H)-furanone in the cytosol. RXN-9563, encoded by GLYMA.05G007900 or GLYMA.19G008700 or GLYMA.19G008300 or GLYMA.19G008500 or GLYMA.19G008600 or GLYMA.16G073600.
- H+ + 4-hydroxy-2,5-dimethyl-3(2H)-furanone -> furaneol (enol form) in the cytosol. RXN-9571, no gene assigned.
- S-adenosyl-L-methionine + furaneol (enol form) -> H+ + S-adenosyl-L-homocysteine + methoxyfuraneol (enol form) in the cytosol. RXN-9574, no gene assigned.
- methoxyfuraneol (enol form) -> H+ + methoxyfuraneol (keto form) in the cytosol. RXN-9575, no gene assigned.
- hydrogen peroxide + 2 GSH -> 2 H2O + glutathione disulfide in the cytosol. GLUTATHIONE-PEROXIDASE-RXN, encoded by GLYMA.02G149100 or GLYMA.03G151500 or GLYMA.19G154100 or GLYMA.14G030900 or GLYMA.10G024600 or GLYMA.05G207200 or GLYMA.01G219500.
- H+ + NADPH + glutathione disulfide -> NADP+ + 2 GSH in the cytosol. GLUTATHIONE-REDUCT-NADPH-RXN, encoded by GLYMA.07G250600 or GLYMA.05G163500 or GLYMA.16G155700 or GLYMA.10G032100 or GLYMA.02G142000 or GLYMA.02G074200 or GLYMA.02G141800.
- GSH + methylglyoxal -> (R)-S-lactoylglutathione in the cytosol. GLYOXI-RXN, encoded by GLYMA.11G075000 or GLYMA.01G168400 or GLYMA.11G207900 or GLYMA.18G045900 or GLYMA.18G046000 or GLYMA.11G194200 or GLYMA.01G146300 or GLYMA.09G004300 or GLYMA.07G261400 or GLYMA.12G079700 or GLYMA.05G228500 or GLYMA.11G194300 or GLYMA.15G108400 or GLYMA.09G193800 or GLYMA.04G083100 or GLYMA.08G035400 or GLYMA.06G084500.
- H2O + (R)-S-lactoylglutathione -> H+ + GSH + (R)-lactate in the cytosol. Hydroxyacylglutathione hydrolase, encoded by GLYMA.13G345400 or GLYMA.15G028900.
- (R)-lactate + an ubiquinone -> pyruvate + an ubiquinol in the cytosol. DLACTDEHYDROGFAD-RXN, encoded by GLYMA.03G205500 or GLYMA.08G143300.
- GSH + 1-chloro-2,4-dinitrobenzene -> H+ + chloride + 2,4-dinitrophenyl-S-glutathione in the cytosol. GST-RXN, encoded by GLYMA.14G030900 or GLYMA.08G174700.
- S-adenosyl-L-methionine + chloride -> S-adenosyl-L-homocysteine + methyl chloride in the cytosol. RXN-11267, no gene assigned.
- 2 H+ + 4 GSH + selenite -> 3 H2O + glutathione disulfide + selenodiglutathione in the cytosol. Painter reaction, no gene assigned.
- glutathione disulfide + hydrogen sulfide -> GSH + S-sulfanylglutathione in the cytosol. RXN-15348, no gene assigned.
- oxygen + H2O + S-sulfanylglutathione -> 2 H+ + GSH + Sulfite in the cytosol. S-sulfanylglutathione dioxygenase, encoded by GLYMA.13G261400 or GLYMA.15G245500.
- H2O + GSH -> Glycine + L-GAMMA-GLUTAMYLCYSTEINE_c in the cytosol. RXNQT_4306_c, no gene assigned.
- H+ + ATP + Glycine + GLY-tRNAs_c -> diphosphate + AMP + glycyl-tRNAgly in the cytosol. GLYCINE--TRNA-LIGASE-RXN, encoded by GLYMA.18G070000 or GLYMA.08G363700 or GLYMA.03G111000 or GLYMA.18G298400 or GLYMA.03G110500.
- glycyl-tRNAgly + Protein-polymerisation-cost_c + Protein-processing-cost_c + Protein-tranlocation-cost_c -> GLY-tRNAs_c in the cytosol. pGLY_biomass, no gene assigned.
- L-GAMMA-GLUTAMYLCYSTEINE_c -> L-cysteine + 5-OXOPROLINE_c in the cytosol. RXNQT_4305_c, no gene assigned.
- 2 H2O + ATP + 5-OXOPROLINE_c -> H+ + L-glutamate + phosphate + ADP in the cytosol. 5-OXOPROLINASE-ATP-HYDROLYSING-RXN, encoded by GLYMA.08G069400.
- H+ + L-cysteine + ATP + CYS-tRNAs_c -> diphosphate + AMP + L-cysteinyl-tRNAcys in the cytosol. CYSTEINE--TRNA-LIGASE-RXN, encoded by GLYMA.20G117600 or GLYMA.06G066300 or GLYMA.07G201400 or GLYMA.04G065100 or GLYMA.10G272400.
- L-cysteinyl-tRNAcys + Protein-polymerisation-cost_c + Protein-processing-cost_c + Protein-tranlocation-cost_c -> CYS-tRNAs_c in the cytosol. pCYS_biomass, no gene assigned.
- L-cysteine + O-succinyl-L-homoserine -> H+ + succinate + L-cystathionine in the cytosol. O-SUCCHOMOSERLYASE-RXN, encoded by GLYMA.05G113800 or GLYMA.09G235400 or GLYMA.18G261600.
- L-cystathionine -> H+ + L-cysteine + (2Z)-2-aminobut-2-enoate in the cytosol. RXN-14048, no gene assigned.
- L-cysteine -> H+ + hydrogen sulfide + 2-aminoprop-2-enoate in the cytosol. RXN-15129, no gene assigned.
- 2-aminoprop-2-enoate -> 2-iminopropanoate in the cytosol. RXN-15124, no gene assigned.
- H+ + H2O + 2-iminopropanoate -> pyruvate + ammonium in the cytosol. RXN-15127, encoded by GLYMA.02G291100 or GLYMA.14G023600 or GLYMA.08G316200 or GLYMA.18G096900.
- H+ + H2O + 2-aminoprop-2-enoate -> pyruvate + ammonium in the cytosol. RXN-8899, no gene assigned.
- hydrogen sulfide + O-acetyl-L-serine -> H+ + L-cysteine + Acetate in the cytosol. ACSERLY-RXN, encoded by GLYMA.19G242300 or GLYMA.03G244800 or GLYMA.20G229000 or GLYMA.08G164600 or GLYMA.10G247900 or GLYMA.01G237900 or GLYMA.11G005800 or GLYMA.07G206800 or GLYMA.20G148100 or GLYMA.03G006700 or GLYMA.15G262500 or GLYMA.20G228900 or GLYMA.02G138400 or GLYMA.10G159700 or GLYMA.19G119200 or GLYMA.10G159800 or GLYMA.18G234600 or GLYMA.09G258000 or GLYMA.01G051100.
- L-cysteine + O-acetyl-L-homoserine -> H+ + Acetate + L-cystathionine in the cytosol. RXN-721, no gene assigned.
- L-cystathionine -> H+ + HOMO-CYS_c + 2-aminoprop-2-enoate in the cytosol. RXN-15131, encoded by GLYMA.03G129700 or GLYMA.02G299900 or GLYMA.19G132000.
- S-adenosyl-L-methionine + HOMO-CYS_c -> H+ + S-adenosyl-L-homocysteine + L-Methionine in the cytosol. S-adenosyl-L-methionine:L-homocysteine S-methyltransferase, no gene assigned.
- H2O + ATP + L-Methionine -> phosphate + S-adenosyl-L-methionine + diphosphate in the cytosol. S-ADENMETSYN-RXN, encoded by GLYMA.07G233800 or GLYMA.10G144300 or GLYMA.17G039000 or GLYMA.17G039100 or GLYMA.03G184000 or GLYMA.03G223000 or GLYMA.19G220200 or GLYMA.10G054500 or GLYMA.13G141600 or GLYMA.15G190500 or GLYMA.19G184700 or GLYMA.02G008700.